Vitamin B6 metabolism in an organism or community that the file does not name
Subsystem of AlgaGEM (anvasquezre/cobrapy_pipeline), a genome-scale metabolic model of an organism or community that the file does not name. It holds 5 reactions and 3 genes.

reaction | equation | compartment | EC | gene rule | PMID
pfkB type carbohydrate kinase protein family | ATP_c + Pyridoxal -> ADP_c + Pyridoxal phosphate | cytosol | 2.7.1.35 | CHLREDRAFT_205603 | -
pfkB type carbohydrate kinase protein family | ATP_c + Pyridoxine -> ADP_c + Pyridoxine phosphate | cytosol | 2.7.1.35 | CHLREDRAFT_205603 | -
pfkB type carbohydrate kinase protein family | ATP_c + Pyridoxamine -> ADP_c + Pyridoxamine phosphate | cytosol | 2.7.1.35 | CHLREDRAFT_205603 | -
phosphoserine aminotransferase, putative | O-Phospho-4-hydroxy-L-threonine + 2-Oxoglutarate_c <-> 2-Oxo-3-hydroxy-4-phosphobutanoate + L-Glutamate_c | cytosol | 2.6.1.52 | CHLREDRAFT_188476 | -
threonine synthase, putative | O-Phospho-4-hydroxy-L-threonine + H2O_c -> 4-Hydroxy-L-threonine + Orthophosphate_c | cytosol | 4.2.3.1 | CHLREDRAFT_127384 | -